Aminobenzoate degradation in Porphyromonas gingivalis (strain ATCC 33277 / DSM 20709 / JCM 12257)
Subsystem of Path2Models BMID000000141833, a genome-scale metabolic model of Porphyromonas gingivalis (strain ATCC 33277 / DSM 20709 / JCM 12257). It holds 3 reactions and 5 genes.
The model assigns no subsystems; reactions are grouped by the KEGG pathway of their KEGG reaction, so a group may be only a fragment of its pathway. Arrows are two-way because the pipeline did not curate directions.

1. 4-Nitrophenyl phosphate phosphohydrolase, EC 3.1.3.1, 3.1.3.2, 3.1.3.41
   H2O + 4-nitrophenyl phosphate ⇌ H(+) + 4-nitrophenolate + phosphate  (intracellular)
   Genes: PGN_RS05030 [PGN_1049]

2. 3-hydroxy-5-oxohexanoyl-CoA:acetate CoA-transferase, EC 2.8.3.-, 2.8.3.8
   acetate + 3-hydroxy-5- oxohexanoyl-CoA ⇌ acetyl-CoA(4-) + 3-hydroxy-5-oxohexanoate  (intracellular)
   Genes: PGN_RS05575 [PGN_1162] or PGN_RS05620 [PGN_1171]

3. (S)-3-Hydroxybutanoyl-CoA hydro-lyase, EC 4.2.1.-, 4.2.1.116, 4.2.1.17, 4.2.1.55
   H2O + crotonoyl-CoA(4-) ⇌ (S)-3-hydroxybutanoyl-CoA(4-)  (intracellular)
   Genes: PGN_RS05640 [PGN_1175] or MetaCyc_GC9J_1209_MONOMER

Genes: PGN_RS05030, PGN_RS05575, PGN_RS05620, PGN_RS05640, MetaCyc_GC9J_1209_MONOMER